One subsystem of new_model_v3 (LewisLabUCSD/celegans_reconciliation), a genome-scale metabolic model of an organism or community that the file does not name: 4 reactions and 2 genes.

1. Thymidine phosphorylase, EC 2.4.2.4
   Phosphate + Thymidine <=> 2-Deoxy-D-ribose 1-phosphate + Thymine  (cytosol)

2. Thymidylate synthase, EC 2.1.1.45
   dUMP + 5,10-Methylenetetrahydrofolate <=> dTMP + 7,8-Dihydrofolate  (nucleus)
   Genes: Y110A7A.4
   Note: proteins: Y110A7A.4

3. Thymidylate kinase, EC 2.7.4.9
   ATP + dTMP => H+ + ADP + dTDP  (nucleus)
   Genes: R53.2
   Note: proteins: R53.2

4. UMPKI_RXN_m, EC 2.7.4.14
   ATP + UMP => H+ + ADP + UDP  (mitochondrion)
   Note: Citations: none

Subsystem: purine and pyrimidine metabolism, pyrimidine metabolism